# Phosphotransferase system (PTS) - Mycoplasmopsis canis LV
KEGG pathway mcas02060
Organism: Mycoplasmopsis canis LV (Prokaryotes > Bacteria > Mycoplasmatota > Mycoplasmopsis)
Derived from the reference map by orthology, which does not show that the pathway is active here.
Class: Environmental Information Processing > Membrane transport

Interactions and regulation (reference wiring, genes placed by orthology):
  Key: -> activation, -| inhibition, => induced expression, =| repressed expression, --- binding, -+- dissociation, ..> indirect effect, -/- lost interaction, ... state change.
  AAW50_01525 [ptsI] -> AAW50_00485 [ptsH] (phosphorylation)
  AAW50_00485 [ptsH] -> AAW50_02330 [crr]; AAW50_01500 [nagE] (phosphorylation)
  AAW50_02330 [crr] is linked to D-Glucose 6-phosphate (relation type not given)
  AAW50_01500 [nagE] is linked to N-Acetyl-D-glucosamine 6-phosphate (relation type not given)
  AAW50_02330 [crr] is linked to Maltose 6'-phosphate/D-Glucose 6-phosphate (relation type not given)
  AAW50_02330 [crr] is linked to Arbutin 6-phosphate/Salicin 6-phosphate/6-Phospho-beta-D-glucosyl-(1,4)-D-glucose (relation type not given)
  AAW50_02330 [crr] is linked to N-Acetylmuramic acid 6-phosphate (relation type not given)
  AAW50_02330 [crr] is linked to alpha,alpha'-Trehalose 6-phosphate (relation type not given)
  AAW50_00485 [ptsH] -> AAW50_02600 [fruA] (phosphorylation)
  D-Glucose is linked to AAW50_02330 [crr] (relation type not given)
  AAW50_02595 [fruK] is linked to beta-D-Fructose 1,6-bisphosphate (relation type not given)
  N-Acetyl-D-glucosamine is linked to AAW50_01500 [nagE] (relation type not given)
  Maltose/D-Glucose is linked to AAW50_02330 [crr] (relation type not given)
  Arbutin/Salicin/Cellobiose is linked to AAW50_02330 [crr] (relation type not given)
  alpha,alpha-Trehalose is linked to AAW50_02330 [crr] (relation type not given)
  N-Acetylmuramate is linked to AAW50_02330 [crr] (relation type not given)

Genes:
  AAW50_01525: phosphoenolpyruvate-protein phosphotransferase [K08483; EC 2.7.3.9]
  AAW50_00485: phosphocarrier protein HPr [K02784]
  AAW50_02330: PTS sugar transporter subunit IIABC [K02777; EC 2.7.1.-]
  AAW50_01500: PTS glucose transporter subunit IIABC [K02804; EC 2.7.1.193]
  AAW50_02600: fructose permease IIC protein [K02770; EC 2.7.1.202]
  AAW50_02595: 1-phosphofructokinase [K00882; EC 2.7.1.56]
